Cardiolipin Biosynthesis CL(18:2(9Z,12Z)/20:2(11Z,14Z)/14:0/22:6(4Z,7Z,10Z,13Z,16Z,19Z)) (SMP0657825)

Organism: Rattus norvegicus
Category: Metabolite Pathway / Metabolic

Description
Cardiolipin (CL) is an important component of the inner mitochondrial membrane where it constitutes about 20% of the total lipid composition. It is essential for the optimal function of numerous enzymes that are involved in mitochondrial energy metabolism (Wikipedia). Cardiolipin biosynthesis occurs mainly in the mitochondria, but there also exists an alternative synthesis route for CDP-diacylglycerol that takes place in the endoplasmic reticulum. This second route may supplement this pathway. All membrane-localized enzymes are coloured dark green in the image. First, dihydroxyacetone phosphate (or glycerone phosphate) from glycolysis is used by the cytosolic enzyme glycerol-3-phosphate dehydrogenase [NAD(+)] to synthesize sn-glycerol 3-phosphate. Second, the mitochondrial outer membrane enzyme glycerol-3-phosphate acyltransferase esterifies an acyl-group to the sn-1 position of sn-glycerol 3-phosphate to form 1-acyl-sn-glycerol 3-phosphate (lysophosphatidic acid or LPA). Third, the enzyme 1-acyl-sn-glycerol-3-phosphate acyltransferase converts LPA into phosphatidic acid (PA or 1,2-diacyl-sn-glycerol 3-phosphate) by esterifying an acyl-group to the sn-2 position of the glycerol backbone. PA is then transferred to the inner mitochondrial membrane to continue cardiolipin synthesis. Fourth, magnesium-dependent phosphatidate cytidylyltransferase catalyzes the conversion of PA into CDP-diacylglycerol. Fifth, CDP-diacylglycerol--glycerol-3-phosphate 3-phosphatidyltransferase synthesizes phosphatidylglycerophosphate (PGP). Sixth, phosphatidylglycerophosphatase and protein-tyrosine phosphatase dephosphorylates PGP to form phosphatidylglycerol (PG). Last, cardiolipin synthase catalyzes the synthesis of cardiolipin by transferring a phosphatidyl group from a second CDP-diacylglycerol to PG. It requires a divalent metal cation cofactor.

References
PMID 15057822, PMID 22673903, PMID 15489334, PMID 15632090